One subsystem of Path2Models BMID000000140499, a genome-scale metabolic model of Bacillus cereus (strain AH820): 24 reactions and 32 genes.
The model assigns no subsystems; reactions are grouped by the KEGG pathway of their KEGG reaction, so a group may be only a fragment of its pathway. Arrows are two-way because the pipeline did not curate directions.

1. R03898, EC 4.2.1.35
   H2O + citraconate(2-) ⇌ D-erythro-3-methylmalate(2-)  (intracellular)
   Genes: BCAH820_1493 or BCAH820_1494

2. (2R,3S)-3-methylmalate:NAD+ oxidoreductase, EC 1.1.1.85, 1.1.1.n5
   NADH(2-) + CO(2) + 2-oxobutanoate ⇌ D-erythro-3-methylmalate(2-) + NAD(+)  (intracellular)
   Genes: BCAH820_1492

3. L-leucine:NAD+ oxidoreductase (deaminating), EC 1.4.1.9
   H(+) + NADH(2-) + NH4(+) + 4-methyl-2-oxopentanoate ⇌ L-leucine zwitterion + H2O + NAD(+)  (intracellular)
   Genes: BCAH820_4185 or BCAH820_1487 or BCAH820_1887 or MetaCyc_GHSL_4198_MONOMER

4. L-Leucine:2-oxoglutarate aminotransferase, EC 2.6.1.42, 2.6.1.6, 2.6.1.67
   4-methyl-2-oxopentanoate + L-glutamate ⇌ L-leucine zwitterion + 2-oxoglutarate  (intracellular)
   Genes: BCAH820_1487 or BCAH820_1887 or BCAH820_4185 or MetaCyc_GHSL_1498_MONOMER or MetaCyc_GHSL_1901_MONOMER

5. L-Valine:2-oxoglutarate aminotransferase, EC 2.6.1.42, 2.6.1.6
   3-methyl-2-oxobutanoate + L-glutamate ⇌ L-valine zwitterion + 2-oxoglutarate  (intracellular)
   Genes: BCAH820_1487 or BCAH820_1887 or BCAH820_4185 or MetaCyc_GHSL_1498_MONOMER or MetaCyc_GHSL_1901_MONOMER

6. L-Isoleucine:2-oxoglutarate aminotransferase, EC 2.6.1.42, 2.6.1.67
   2-oxoglutarate + L-isoleucine zwitterion ⇌ (S)-3-methyl-2-oxovalerate + L-glutamate  (intracellular)
   Genes: BCAH820_1487 or BCAH820_1887 or BCAH820_4185 or MetaCyc_GHSL_1498_MONOMER or MetaCyc_GHSL_1901_MONOMER

7. (R)-2,3-Dihydroxy-3-methylpentanoate hydro-lyase, EC 4.2.1.9
   H2O + (S)-3-methyl-2-oxovalerate ⇌ (2R,3R)-2,3-dihydroxy-3-methylpentanoate  (intracellular)
   Genes: BCAH820_1891 or MetaCyc_GHSL_1905_MONOMER

8. (R)-2,3-Dihydroxy-3-methylpentanoate:NADP+ oxidoreductase (isomerizing), EC 1.1.1.86
   H(+) + (R)-3-hydroxy-3-methyl-2-oxopentanoate + NADPH ⇌ (2R,3R)-2,3-dihydroxy-3-methylpentanoate + NADP(+)  (intracellular)
   Genes: BCAH820_1490 or BCAH820_1890

9. (R)-2,3-Dihydroxy-3-methylbutanoate:NADP+ oxidoreductase (isomerizing), EC 1.1.1.86
   H(+) + 3-hydroxy-3-methyl-2-oxobutanoate + NADPH ⇌ NADP(+) + 2,3-dihydroxy-3-methylbutanoate  (intracellular)
   Genes: BCAH820_1490 or BCAH820_1890

10. 2,3-Dihydroxy-3-methylbutanoate hydro-lyase, EC 4.2.1.9
   2,3-dihydroxy-3-methylbutanoate ⇌ H2O + 3-methyl-2-oxobutanoate  (intracellular)
   Genes: BCAH820_1891 or MetaCyc_GHSL_1905_MONOMER

11. acetyl-CoA:3-methyl-2-oxobutanoate C-acetyltransferase (thioester-hydrolysing, carboxymethyl-forming), EC 2.3.3.13, 4.1.3.12
   H2O + acetyl-CoA(4-) + 3-methyl-2-oxobutanoate ⇌ H(+) + CoA + (2S)-2-isopropylmalate(2-)  (intracellular)
   Genes: BCAH820_1491 or MetaCyc_GHSL_1502_MONOMER

12. 2-Isopropylmalate hydro-lyase, EC 4.2.1.33
   (2S)-2-isopropylmalate(2-) ⇌ 2-isopropylmaleate(2-) + H2O  (intracellular)
   Genes: BCAH820_1493 or BCAH820_1494 or MetaCyc_GHSL_1504_MONOMER or MetaCyc_GHSL_1505_MONOMER

13. 3-Isopropylmalate hydro-lyase, EC 4.2.1.33
   (2R,3S)-3-isopropylmalate(2-) ⇌ 2-isopropylmaleate(2-) + H2O  (intracellular)
   Genes: BCAH820_1493 or BCAH820_1494 or MetaCyc_GHSL_1504_MONOMER or MetaCyc_GHSL_1505_MONOMER

14. L-Valine:NAD+ oxidoreductase(deaminating), EC 1.4.1.23, 1.4.1.9
   H(+) + NADH(2-) + NH4(+) + 3-methyl-2-oxobutanoate ⇌ L-valine zwitterion + H2O + NAD(+)  (intracellular)
   Genes: BCAH820_4185 or BCAH820_1487 or BCAH820_1887

15. 3-Isopropylmalate:NAD+ oxidoreductase, EC 1.1.1.85
   H(+) + NADH(2-) + (2S)-2-isopropyl-3-oxosuccinate(2-) ⇌ NAD(+) + (2R,3S)-3-isopropylmalate(2-)  (intracellular)
   Genes: BCAH820_1492 or MetaCyc_GHSL_1503_MONOMER

16. L-Isoleucine:NAD+ oxidoreductase(deaminating), EC 1.4.1.9
   H2O + L-isoleucine zwitterion + NAD(+) ⇌ H(+) + NADH(2-) + NH4(+) + (S)-3-methyl-2-oxovalerate  (intracellular)
   Genes: BCAH820_4185 or BCAH820_1487 or BCAH820_1887

17. L-threonine ammonia-lyase (2-oxobutanoate-forming), EC 4.3.1.19
   NH4(+) + 2-oxobutanoate ⇌ L-threonine zwitterion  (intracellular)
   Genes: BCAH820_1892 or BCAH820_2486 or MetaCyc_GHSL_1906_MONOMER or MetaCyc_GHSL_2499_MONOMER

18. L-Valine:pyruvate aminotransferase, EC 2.6.1.66
   3-methyl-2-oxobutanoate + L-alanine zwitterion ⇌ L-valine zwitterion + pyruvate  (intracellular)
   Genes: BCAH820_1487 or BCAH820_1887 or BCAH820_4185

19. pyruvate:2-oxobutanoate acetaldehydetransferase (decarboxylating), EC 2.2.1.6, 4.1.3.18
   H(+) + 2-oxobutanoate + pyruvate ⇌ (S)-2-hydroxy-2-ethyl-3-oxobutanoate + CO(2)  (intracellular)
   Genes: BCAH820_0958 or BCAH820_1488 or BCAH820_1489 or BCAH820_1888 or BCAH820_1889 or MetaCyc_GHSL_1903_MONOMER or MetaCyc_GHSL_969_MONOMER or MetaCyc_GHSL_1499_MONOMER or MetaCyc_GHSL_1500_MONOMER or MetaCyc_GHSL_1902_MONOMER

20. (S)-2-Aceto-2-hydroxybutanoate:NADP+ oxidoreductase (isomerizing), EC 1.1.1.86, 5.4.99.3
   (S)-2-hydroxy-2-ethyl-3-oxobutanoate ⇌ (R)-3-hydroxy-3-methyl-2-oxopentanoate  (intracellular)
   Genes: BCAH820_1490 or BCAH820_1890

21. pyruvate:pyruvate acetaldehydetransferase (decarboxylating), EC 2.2.1.6, 4.1.3.18
   H(+) + 2 pyruvate ⇌ CO(2) + 2-acetyllactate  (intracellular)
   Genes: BCAH820_0958 or BCAH820_1488 or BCAH820_1489 or BCAH820_1888 or BCAH820_1889 or MetaCyc_GHSL_1903_MONOMER or MetaCyc_GHSL_969_MONOMER or MetaCyc_GHSL_1499_MONOMER or MetaCyc_GHSL_1500_MONOMER or MetaCyc_GHSL_1902_MONOMER

22. 2-Acetolactate methylmutase, EC 1.1.1.86, 5.4.99.3
   3-hydroxy-3-methyl-2-oxobutanoate ⇌ 2-acetyllactate  (intracellular)
   Genes: BCAH820_1490 or BCAH820_1890

23. R01652, EC 1.1.1.85
   H(+) + (2S)-2-isopropyl-3-oxosuccinate(2-) ⇌ CO(2) + 4-methyl-2-oxopentanoate  (intracellular)
   Genes: BCAH820_1492

24. (R)-2-Methylmalate hydro-lyase, EC 4.2.1.35
   H2O + citraconate(2-) ⇌ D-citramalate(2-)  (intracellular)
   Genes: BCAH820_1493 or BCAH820_1494

Subsystem: Valine, leucine and isoleucine biosynthesis